Pathway: Sulfur cycle - Devosia sp. H5989
KEGG pathway deq01320
Organism: Devosia sp. H5989 (Prokaryotes > Bacteria > Alphaproteobacteria > Devosia)
The steps and any description are KEGG's general ones. This genome's genes are matched to them by orthology.
Class: Pathway map

Assimilatory sulfate reduction, sulfate => H2S (module M00176, partly present)
1) Sulfate => Adenylyl sulfate. ATP + Sulfate <=> Diphosphate + Adenylyl sulfate (R00529, EC 2.7.7.4). Catalysed by bifunctional enzyme CysN/CysC: bifunctional enzyme CysN/CysC (XM25_07585); sulfate adenylyltransferase subunit 2: XM25_07590.
2) Adenylyl sulfate => 3'-Phosphoadenylyl sulfate. ATP + Adenylyl sulfate <=> ADP + 3'-Phosphoadenylyl sulfate (R00509, EC 2.7.1.25). Catalysed by bifunctional enzyme CysN/CysC: bifunctional enzyme CysN/CysC.
3) 3'-Phosphoadenylyl sulfate => Sulfite. Thioredoxin + 3'-Phosphoadenylyl sulfate <=> Thioredoxin disulfide + Sulfite + Adenosine 3',5'-bisphosphate (R02021, EC 1.8.4.8). Catalysed by phosphoadenosine phosphosulfate reductase: XM25_10537.
4) Sulfite => Hydrogen sulfide. Hydrogen sulfide + 3 NADP+ + 3 H2O <=> Sulfite + 3 NADPH + 3 H+ (R00858, EC 1.8.1.2). Catalysed by sulfite reductase (NADPH) hemoprotein beta-component: XM25_10545.

Further reactions
- Thiosulfate => Sulfate. Thiosulfate + 5 H2O + 8 Ferricytochrome c <=> 2 Sulfate + 8 Ferrocytochrome c + 10 H+ (R10151). Catalysed by L-cysteine S-thiosulfotransferase: SoxA (XM25_01340); L-cysteine S-thiosulfotransferase: SoxX (XM25_01325); sulfur-oxidizing protein SoxY: SoxY (XM25_01330); sulfur-oxidizing protein SoxZ: SoxZ (XM25_01335).
- Hydrogen sulfide => Sulfur. Hydrogen sulfide + 2 Ferricytochrome c <=> Sulfur + 2 Ferrocytochrome c + 2 H+ (R09499, EC 1.8.2.3). Catalysed by sulfide dehydrogenase [flavocytochrome c] flavoprotein chain: XM25_01320; cytochrome subunit of sulfide dehydrogenase: XM25_01315.
- Hydrogen sulfide => L-Cysteine. O-Acetyl-L-serine + Hydrogen sulfide <=> L-Cysteine + Acetate (R00897, EC 2.5.1.47). Catalysed by cysteine synthase: XM25_07600.

Modules complete in this genome
- Cysteine biosynthesis, serine => cysteine (M00021)
- Sulfide oxidation, sulfide => sulfur (M00985)
